Pyrimidine metabolism in Centipeda artemidis F0399
Subsystem of 749551.3 (emmamglass/ProbioticsAndWomensHealth), a genome-scale metabolic model of Centipeda artemidis F0399. It holds 58 reactions and 42 genes.
The model file names no subsystems; reactions are grouped by the subsystem or pathway that their identifiers have in BiGG, VMH, KEGG or MetaCyc, so a group may be only a fragment of its pathway.
Identifiers like loki:Lokiarch_40350 are KEGG genes, often of other species, which seem to stand in for this genome's matching genes.

- 5-Methylcytosine + H2O + H+ <-> Thymine + NH3 in the cytosol. 5-Methylcytosine aminohydrolase (EC 3.5.4.1), encoded by loki:Lokiarch_40350.
- Thymidine + Phosphate <-> deoxyribose-1-phosphate + Thymine in the cytosol. Thymidine:Phosphate Deoxy-Alpha-D-Ribosyltransferase (EC 2.4.2.2, 2.4.2.4), encoded by sele:ADJ74_01205.
- Phosphate + Deoxyuridine <-> Uracil + deoxyribose-1-phosphate in the cytosol. deoxyuridine:orthophosphate 2-deoxy-D-ribosyltransferase (EC 2.4.2.1, 2.4.2.23, 2.4.2.3), encoded by sele:ADJ74_01205 or sele:ADJ74_06715.
- Uracil + PRPP -> UMP + PPi + H+ in the cytosol. UMP diphosphorylase (EC 2.4.2.9), encoded by selt:BCS37_07990 or selt:BCS37_08045.
- ATP + H+ + UMP <-> ADP + UDP in the cytosol. Ump Kinase (EC 2.7.4.14, 2.7.4.22, 2.7.4.4), encoded by selt:BCS37_07790 or sele:ADJ74_09580.
- H2O + UMP -> Phosphate + Uridine in the cytosol. Rxnqt-4150 (EC 3.1.3.5), encoded by selt:BCS37_05770 or lys:LBYS11_07040 or tco:Theco_1499.
- Cytidine + H2O + H+ <-> Uridine + NH3 in the cytosol. Cytidine Deaminase (EC 3.5.4.5), encoded by dau:Daud_2046 or selt:BCS37_09655.
- Phosphate + Uridine <-> Uracil + Ribose 1-phosphate in the cytosol. Uridine:Phosphate Alpha-D-Ribosyltransferase (EC 2.4.2.2, 2.4.2.3), encoded by sele:ADJ74_01205.
- Cytosine + Ribose 1-phosphate -> Phosphate + Cytidine in the cytosol. Cytidine:orthophosphate alpha-D-ribosyltransferase (EC 2.4.2.2), encoded by sele:ADJ74_01205.
- dCTP + Cytidine <-> CMP + H+ + dCDP in the cytosol. dCTP:cytidine 5'-phosphotransferase (EC 2.7.1.48), encoded by selt:BCS37_05390.
- CDP + trdrd <-> dCDP + H2O + trdox in the cytosol. 2'-Deoxycytidine diphosphate:oxidized-thioredoxin 2'-oxidoreductase (EC 1.17.4.1), encoded by mthn:4412656_03530 or mkr:MKOR_38700.
- ATP + dCDP <-> dCTP + ADP in the cytosol. Dcdp Phosphotransferase (EC 2.7.4.6), encoded by selt:BCS37_09165.
- Uridine + dCTP <-> H+ + UMP + dCDP in the cytosol. dCTP:uridine 5'-phosphotransferase (EC 2.7.1.48), encoded by selt:BCS37_05390.
- ITP + Uridine <-> H+ + IDP + UMP in the cytosol. ITP:uridine 5'-phosphotransferase (EC 2.7.1.48), encoded by selt:BCS37_05390.
- ITP + Cytidine <-> CMP + H+ + IDP in the cytosol. ITP:cytidine 5'-phosphotransferase (EC 2.7.1.48), encoded by selt:BCS37_05390.
- Uridine + dUTP <-> H+ + UMP + dUDP in the cytosol. dUTP:uridine 5'-phosphotransferase (EC 2.7.1.48), encoded by selt:BCS37_05390.
- dGTP + Uridine <-> H+ + UMP + dGDP in the cytosol. dGTP:uridine 5'-phosphotransferase (EC 2.7.1.48), encoded by selt:BCS37_05390.
- GTP + Uridine <-> GDP + H+ + UMP in the cytosol. GTP:uridine 5'-phosphotransferase (EC 2.7.1.48), encoded by selt:BCS37_05390.
- UTP + Uridine <-> UDP + H+ + UMP in the cytosol. UTP:uridine 5'-phosphotransferase (EC 2.7.1.48), encoded by selt:BCS37_05390.
- Uridine + TTP <-> H+ + UMP + dTDP in the cytosol. dTTP:uridine 5'-phosphotransferase (EC 2.7.1.48), encoded by selt:BCS37_05390.
- ATP + Uridine <-> ADP + H+ + UMP in the cytosol. ATP:uridine 5'-phosphotransferase (EC 2.7.1.48), encoded by selt:BCS37_05390.
- dATP + Uridine <-> H+ + UMP + dADP in the cytosol. dATP:uridine 5'-phosphotransferase (EC 2.7.1.48), encoded by selt:BCS37_05390.
- dATP + Cytidine <-> CMP + H+ + dADP in the cytosol. dATP:cytidine 5'-phosphotransferase (EC 2.7.1.48), encoded by selt:BCS37_05390.
- dTMP + ATP + H+ <-> dTDP + ADP in the cytosol. Thymidylate Kinase (EC 2.7.4.12, 2.7.4.13, 2.7.4.9), encoded by selt:BCS37_02145.
- ATP + dTDP <-> TTP + ADP in the cytosol. Dtdp Phosphotransferase (EC 2.7.4.6), encoded by selt:BCS37_09165.
- TTP + Cytidine <-> CMP + H+ + dTDP in the cytosol. dTTP:cytidine 5'-phosphotransferase (EC 2.7.1.48), encoded by selt:BCS37_05390.
- dGTP + Cytidine <-> CMP + H+ + dGDP in the cytosol. dGTP:cytidine 5'-phosphotransferase (EC 2.7.1.48), encoded by selt:BCS37_05390.
- dUMP + ATP + H+ <-> dUDP + ADP in the cytosol. ATP:dUMP phosphotransferase (EC 2.7.4.4, 2.7.4.9), encoded by selt:BCS37_02145.
- UDP + trdrd <-> H2O + dUDP + trdox in the cytosol. 2'-Deoxyuridine 5'-diphosphate:oxidized-thioredoxin (EC 1.17.4.1), encoded by mthn:4412656_03530 or mkr:MKOR_38700.
- ATP + dUDP <-> ADP + dUTP in the cytosol. Dudp Phosphotransferase (EC 2.7.4.6), encoded by selt:BCS37_09165.
- dUTP + H2O -> PPi + 2 H+ + dUMP in the cytosol. Dutp Pyrophosphatase (EC 3.6.1.19, 3.6.1.23), encoded by selt:BCS37_08115 or pbq:C3V37_07720 or selt:BCS37_07950 or gct:GC56T3_0826.
- FADH2 + 5-10-Methylenetetrahydrofolate + dUMP <-> FAD + Tetrahydrofolate + dTMP in the cytosol. 5,10-Methylenetetrahydrofolate,Nadph:Dump C-Methyltransferase (EC 2.1.1.148), encoded by sele:ADJ74_10300.
- H2O + dTMP -> Phosphate + Thymidine in the cytosol. 5'-nucleotidase (dTMP) (EC 3.1.3.35, 3.1.3.5), encoded by selt:BCS37_05770 or lys:LBYS11_07040 or tco:Theco_1499.
- H2O + dUMP -> Phosphate + Deoxyuridine in the cytosol. 5'-Nucleotidase (Dump) (EC 3.1.3.5), encoded by selt:BCS37_05770 or lys:LBYS11_07040 or tco:Theco_1499.
- Deoxycytidine + H2O + H+ <-> Deoxyuridine + NH3 in the cytosol. Deoxycytidine aminohydrolase (EC 3.5.4.14, 3.5.4.5), encoded by dau:Daud_2046 or selt:BCS37_09655.
- H2O + H+ + dCMP <-> NH3 + dUMP in the cytosol. Dcmp Aminohydrolase (EC 3.5.4.12), encoded by selo:AXE86_05540.
- dUTP + Cytidine <-> CMP + H+ + dUDP in the cytosol. dUTP:cytidine 5'-phosphotransferase (EC 2.7.1.48), encoded by selt:BCS37_05390.
- NADPH + H+ + trdox <-> NADP + trdrd in the cytosol. Thioredoxin Reductase (Nadph) (EC 1.6.4.5, 1.8.1.9), encoded by mmi:MMAR_2277 or sele:ADJ74_02860 or selt:BCS37_07370 or tfa:BW733_11380 or nmk:CHR53_22180 or asoc:CB4_03538 or sele:ADJ74_10345.
- ATP + H+ + dCMP <-> ADP + dCDP in the cytosol. Cytidylate Kinase (EC 2.7.4.14, 2.7.4.25), encoded by sele:ADJ74_09580.
- UTP + Cytidine <-> UDP + CMP + H+ in the cytosol. UTP:cytidine 5'-phosphotransferase (EC 2.7.1.48), encoded by selt:BCS37_05390.
- ATP + Cytidine <-> ADP + CMP + H+ in the cytosol. ATP:cytidine 5'-phosphotransferase (EC 2.7.1.-, 2.7.1.213, 2.7.1.48), encoded by selt:BCS37_05390.
- GTP + Cytidine <-> GDP + CMP + H+ in the cytosol. GTP:cytidine 5'-phosphotransferase (EC 2.7.1.-, 2.7.1.48), encoded by selt:BCS37_05390.
- Cytosine + H2O + H+ -> NH3 + Uracil in the cytosol. Cytosine aminohydrolase (EC 3.5.4.1), encoded by loki:Lokiarch_40350.
- H2O + 2 ATP + L-Glutamine + H2CO3 -> Carbamoylphosphate + 2 ADP + Phosphate + L-Glutamate + 2 H+ in the cytosol. CARBPSYN-RXN (EC 6.3.5.5), encoded by pak:HMPREF0675_4059 or selo:AXE86_00640 or haxi:HAALTHF_04080n or selt:BCS37_05920.
- L-Aspartate + Carbamoylphosphate -> N-Carbamoyl-L-aspartate + Phosphate + H+ in the cytosol. ASPCARBTRANS-RXN (EC 2.1.3.2), encoded by selt:BCS37_05935.
- H+ + N-Carbamoyl-L-aspartate <-> H2O + S-Dihydroorotate in the cytosol. Dihydroorotase (EC 3.5.2.3), encoded by sele:ADJ74_08880.
- S-Dihydroorotate + NAD <-> Orotate + NADH + H+ in the cytosol. (S)-Dihydroorotate:Nad+ Oxidoreductase (EC 1.3.1.14, 1.3.3.2), encoded by sele:ADJ74_08900 or mdv:C5Q96_03800.
- PPi + H+ + Orotidylic acid <-> PRPP + Orotate in the cytosol. OPRT (EC 2.4.2.10), encoded by sele:ADJ74_10420.
- dCMP + H2O -> Phosphate + Deoxycytidine in the cytosol. 5'-Nucleotidase (Dcmp) (EC 3.1.3.-, 3.1.3.5), encoded by selt:BCS37_05770 or lys:LBYS11_07040 or tco:Theco_1499.
- H2O + CMP -> Phosphate + Cytidine in the cytosol. Cytidine-5'-Monophosphate Phosphohydrolase (EC 3.1.3.5, 3.1.3.91), encoded by selt:BCS37_05770 or lys:LBYS11_07040 or tco:Theco_1499.
- ATP + UDP <-> ADP + UTP in the cytosol. ATP:UDP phosphotransferase (EC 2.7.4.6), encoded by selt:BCS37_09165.
- H2O + ATP + L-Glutamine + UTP -> ADP + Phosphate + L-Glutamate + CTP + 2 H+ in the cytosol. CTP synthase (EC 6.3.4.2), encoded by selt:BCS37_04125.
- ATP + CDP <-> ADP + CTP in the cytosol. ATP:CDP phosphotransferase (EC 2.7.4.6), encoded by selt:BCS37_09165.
- ATP + NH3 + UTP -> ADP + Phosphate + CTP + 2 H+ in the cytosol. Utp:Ammonia Ligase (Adp-Forming) (EC 6.3.4.2), encoded by selt:BCS37_04125.
- 2'-Deoxy-5-hydroxymethylcytidine-5'-diphosphate + ATP <-> 2'-Deoxy-5-hydroxymethylcytidine-5'-triphosphate + ADP in the cytosol. Atp:2'-Deoxy-5-Hydroxymethylcytidine-5'-Diphosphate Phosphotransferase (EC 2.7.4.6), encoded by selt:BCS37_09165.
- Orotidylic acid + H+ -> CO2 + UMP in the cytosol. ODCase (EC 4.1.1.23), encoded by selt:BCS37_07735.
- Hydracrylic acid + NADP <-> 3-Oxopropanoate + NADPH + H+ in the cytosol. 3-Hydroxypropionate:Nadp+ Oxidoreductase (EC 1.1.1.-, 1.1.1.298), encoded by hmar:HVMH_1720.
- ATP + CMP + H+ <-> ADP + CDP in the cytosol. Cytidylate Kinase (EC 2.7.4.14, 2.7.4.25), encoded by sele:ADJ74_09580.

Genes: dau:Daud_2046, selt:BCS37_09655, selt:BCS37_07990, selt:BCS37_08045, loki:Lokiarch_40350, selt:BCS37_02145, sele:ADJ74_10300, mthn:4412656_03530, mkr:MKOR_38700, mmi:MMAR_2277, sele:ADJ74_02860, selt:BCS37_07370, tfa:BW733_11380, nmk:CHR53_22180, asoc:CB4_03538, sele:ADJ74_10345, sele:ADJ74_01205, sele:ADJ74_06715, selt:BCS37_07790, sele:ADJ74_09580, pak:HMPREF0675_4059, selo:AXE86_00640, haxi:HAALTHF_04080n, selt:BCS37_05920, selt:BCS37_08115, pbq:C3V37_07720, selt:BCS37_07950, gct:GC56T3_0826, selt:BCS37_05770, lys:LBYS11_07040, tco:Theco_1499, selt:BCS37_09165, selt:BCS37_07735, sele:ADJ74_08900, mdv:C5Q96_03800, hmar:HVMH_1720, selt:BCS37_04125, selt:BCS37_05935, selo:AXE86_05540, sele:ADJ74_08880, sele:ADJ74_10420, selt:BCS37_05390